AGORA2 Escherichia coli p0305293 1: Starch and sucrose metabolism
Organism: Escherichia coli p0305293 1
20 reactions and 14 genes.

reaction | equation | compartment | EC | gene rule | PMID
AMALT1: Amylomaltase (maltotriose) | Maltose + maltotriose => D-glucose + Maltotetraose | cytosol | 2.4.1.25 | ECP03052931_RS20995 | -
MLTP4: Maltose phosphorylase | Maltose + phosphate <=> beta D-Glucose 1-phosphate + D-glucose | cytosol | 2.4.1.8 | ECP03052931_RS08535 and ECP03052931_RS08535 | -
TREGLUDR2: alpha,alpha-Trehalose:orthophosphate beta-D-glucosyltransferase | phosphate + Trehalose <=> beta D-Glucose 1-phosphate + D-glucose | cytosol | 2.4.1.64 | ECP03052931_RS08535 and ECP03052931_RS08535 | -
AMALT2: Amylomaltase (maltotetraose) | Maltose + Maltotetraose => D-glucose + maltopentaose | cytosol | 2.4.1.25 | ECP03052931_RS20995 | -
AMALT3: Amylomaltase (maltopentaose) | Maltose + maltopentaose => D-glucose + Maltohexaose | cytosol | 2.4.1.25 | ECP03052931_RS20995 | -
AMALT4: Amylomaltase (maltohexaose) | Maltose + Maltohexaose => D-glucose + maltoheptaose | cytosol | 2.4.1.25 | ECP03052931_RS20995 | -
MLTP3: Maltodextrin phosphorylase (maltoheptaose) | maltoheptaose + phosphate <=> D-Glucose 1-phosphate + Maltohexaose | cytosol | 2.4.1.1 | ECP03052931_RS21000 | -
MLTP1: Maltodextrin phosphorylase (maltopentaose) | maltopentaose + phosphate <=> D-Glucose 1-phosphate + Maltotetraose | cytosol | 2.4.1.1 | ECP03052931_RS21000 | -
MLTP2: Maltodextrin phosphorylase (maltohexaose) | Maltohexaose + phosphate <=> D-Glucose 1-phosphate + maltopentaose | cytosol | 2.4.1.1 | ECP03052931_RS21000 | -
BGLAr: 1,4-beta-D-Glucan glucohydrolase, reversible | cellobiose + H2O <=> 2 beta D-glucose | cytosol | 3.2.1.21 | ECP03052931_RS13210 | -
GLCS1: glycogen synthase (ADPGlc) | ADP alpha-D-glucoside(2-) => ADP + Glycogen + H+ | cytosol | 2.4.1.21 | ECP03052931_RS21070 | -
GLCP: glycogen phosphorylase | Glycogen + phosphate => D-Glucose 1-phosphate | cytosol | - | ECP03052931_RS21000 or ECP03052931_RS21065 | -
MALT: Alpha-Glucosidase | H2O + Maltose => 2 D-glucose | cytosol | 3.2.1.20 | ECP03052931_RS02855 | -
MALT6PH: maltose-6-phosphate hydrolase | H2O + Maltose 6-phosphate => D-Glucose 6-phosphate + D-glucose | cytosol | 3.2.1.122 | - | -
TRE6PS: alpha,alpha-trehalose-phosphate synthase (UDP-forming) | D-Glucose 6-phosphate + UDPglucose => H+ + alpha,alpha-Trehalose 6-phosphate + UDP | cytosol | 2.4.1.15 | ECP03052931_RS11715 | -
TRE6PH: trehalose-6-phosphate hydrolase | H2O + alpha,alpha-Trehalose 6-phosphate => D-Glucose 6-phosphate + D-glucose | cytosol | 3.2.1.93 | ECP03052931_RS26270 | -
TRE6PP: trehalose-phosphatase | H2O + alpha,alpha-Trehalose 6-phosphate => phosphate + Trehalose | cytosol | 3.1.3.12 | ECP03052931_RS11720 | -
TREH: Alpha, Alpha-Trehalase | H2O + Trehalose => 2 D-glucose | cytosol | 3.2.1.28 | ECP03052931_RS07410 or ECP03052931_RS21675 | -
MALTATr: maltose O-acetyltransferase | Acetyl-CoA + Maltose <=> Acetyl-maltose + CoA | cytosol | 2.3.1.79 | ECP03052931_RS03155 | -
UDPGP: UDPglucose Pyrophosphohydrolase | H2O + UDPglucose => D-Glucose 1-phosphate + 2 H+ + UMP | cytosol | 3.6.1.45, 3.6.1.8, 3.6.1.9 | ECP03052931_RS03265 | -